# Biosynthesis of amino acids - Cytobacillus solani
KEGG pathway csoa01230
Organism: Cytobacillus solani (Prokaryotes > Bacteria > Bacilli > Cytobacillus)
The steps and any description are KEGG's general ones. This genome's genes are matched to them by orthology.
Only part of this genome's gene assignments is listed here.
Class: Pathway map

[Valine/isoleucine biosynthesis, pyruvate => valine / 2-oxobutanoate => isoleucine (module M00019, complete in this genome)]
(1) Pyruvate => (S)-2-Acetolactate. (S)-2-Acetolactate + CO2 <=> 2 Pyruvate (R00226, EC 2.2.1.6). Catalysed by acetolactate synthase I/II/III large subunit: LIS82_01185, ilvB (LIS82_20460); acetolactate synthase I/III small subunit: ilvN (LIS82_20455).
(2) (S)-2-Acetolactate <=> 3-Hydroxy-3-methyl-2-oxobutanoic acid (R05071, EC 1.1.1.86). Catalysed by ketol-acid reductoisomerase: ilvC (LIS82_20450).
(3) 3-Hydroxy-3-methyl-2-oxobutanoic acid => (R)-2,3-Dihydroxy-3-methylbutanoate. (R)-2,3-Dihydroxy-3-methylbutanoate + NADP+ <=> 3-Hydroxy-3-methyl-2-oxobutanoic acid + NADPH + H+ (R04440, EC 1.1.1.86). Catalysed by ketol-acid reductoisomerase: ilvC.
- Alternative to steps 2-3: (S)-2-Acetolactate => (R)-2,3-Dihydroxy-3-methylbutanoate. (R)-2,3-Dihydroxy-3-methylbutanoate + NADP+ <=> (S)-2-Acetolactate + NADPH + H+ (R04439, EC 1.1.1.86). Catalysed by ketol-acid reductoisomerase: ilvC.
(4) (R)-2,3-Dihydroxy-3-methylbutanoate => 3-Methyl-2-oxobutanoic acid. (R)-2,3-Dihydroxy-3-methylbutanoate <=> 3-Methyl-2-oxobutanoic acid + H2O (R04441, EC 4.2.1.9). Catalysed by dihydroxy-acid dehydratase: ilvD (LIS82_17645).
(5) 3-Methyl-2-oxobutanoic acid <=> L-Valine. L-Valine + 2-Oxoglutarate <=> 3-Methyl-2-oxobutanoic acid + L-Glutamate (R01214, EC 2.6.1.42). Catalysed by branched-chain amino acid aminotransferase: LIS82_14055.
(6) New starting compound: 2-Oxobutanoate => (S)-2-Aceto-2-hydroxybutanoate. Pyruvate + 2-Oxobutanoate <=> (S)-2-Aceto-2-hydroxybutanoate + CO2 (R08648, EC 2.2.1.6). Catalysed by acetolactate synthase I/II/III large subunit: LIS82_01185, ilvB; acetolactate synthase I/III small subunit: ilvN.
(7) (S)-2-Aceto-2-hydroxybutanoate <=> (R)-3-Hydroxy-3-methyl-2-oxopentanoate (R05069, EC 1.1.1.86). Catalysed by ketol-acid reductoisomerase: ilvC.
(8) (R)-3-Hydroxy-3-methyl-2-oxopentanoate => (R)-2,3-Dihydroxy-3-methylpentanoate. (R)-2,3-Dihydroxy-3-methylpentanoate + NADP+ <=> (R)-3-Hydroxy-3-methyl-2-oxopentanoate + NADPH + H+ (R05068, EC 1.1.1.86). Catalysed by ketol-acid reductoisomerase: ilvC.
(9) (R)-2,3-Dihydroxy-3-methylpentanoate => (S)-3-Methyl-2-oxopentanoic acid. (R)-2,3-Dihydroxy-3-methylpentanoate <=> (S)-3-Methyl-2-oxopentanoic acid + H2O (R05070, EC 4.2.1.9). Catalysed by dihydroxy-acid dehydratase: ilvD.
(10) (S)-3-Methyl-2-oxopentanoic acid <=> L-Isoleucine. L-Isoleucine + 2-Oxoglutarate <=> (S)-3-Methyl-2-oxopentanoic acid + L-Glutamate (R02199, EC 2.6.1.42). Catalysed by branched-chain amino acid aminotransferase: LIS82_14055.

[Methionine biosynthesis, aspartate => homoserine => methionine (module M00017, complete in this genome)]
(1) L-Aspartate => 4-Phospho-L-aspartate. ATP + L-Aspartate <=> ADP + 4-Phospho-L-aspartate (R00480, EC 2.7.2.4). Catalysed by aspartate kinase: LIS82_03825, dapG (LIS82_11520), LIS82_20535.
(2) 4-Phospho-L-aspartate => L-Aspartate 4-semialdehyde. L-Aspartate 4-semialdehyde + Orthophosphate + NADP+ <=> 4-Phospho-L-aspartate + NADPH + H+ (R02291, EC 1.2.1.11). Catalysed by aspartate-semialdehyde dehydrogenase: asd (LIS82_11515).
(3) L-Aspartate 4-semialdehyde => L-Homoserine. L-Homoserine + NAD+ <=> L-Aspartate 4-semialdehyde + NADH + H+ (R01773, EC 1.1.1.3). Catalysed by homoserine dehydrogenase: LIS82_22705. Alternatively: L-Homoserine + NADP+ <=> L-Aspartate 4-semialdehyde + NADPH + H+ (R01775, EC 1.1.1.3). Catalysed by homoserine dehydrogenase: LIS82_22705.
(4) L-Homoserine => O-Succinyl-L-homoserine. Succinyl-CoA + L-Homoserine <=> CoA + O-Succinyl-L-homoserine (R01777, EC 2.3.1.46). Catalysed by homoserine O-acetyltransferase/O-succinyltransferase: LIS82_07070; homoserine O-succinyltransferase/O-acetyltransferase: metA (LIS82_17690).
(5) O-Succinyl-L-homoserine => L-Cystathionine. O-Succinyl-L-homoserine + L-Cysteine <=> L-Cystathionine + Succinate (R03260, EC 2.5.1.48). Catalysed by cystathionine gamma-synthase: LIS82_14410.
(6) From the product of step 3: L-Homoserine => O-Phospho-L-homoserine. ATP + L-Homoserine <=> ADP + O-Phospho-L-homoserine (R01771, EC 2.7.1.39). Catalysed by homoserine kinase: thrB (LIS82_22695).
(7) O-Phospho-L-homoserine => L-Cystathionine. Reaction R13363.
(8) L-Cystathionine => L-Homocysteine. L-Cystathionine + H2O <=> L-Homocysteine + Ammonia + Pyruvate (R01286, EC 4.4.1.13). Catalysed by cysteine-S-conjugate beta-lyase: metC (LIS82_14415); cysteine-S-conjugate beta-lyase: LIS82_22495.
(9) L-Homocysteine => L-Methionine. 5-Methyltetrahydrofolate + L-Homocysteine <=> Tetrahydrofolate + L-Methionine (R00946, EC 2.1.1.13). Catalysed by 5-methyltetrahydrofolate--homocysteine methyltransferase: metH (LIS82_14425); methionine synthase / methylenetetrahydrofolate reductase (NADH): LIS82_14420. Alternatively: 5-Methyltetrahydropteroyltri-L-glutamate + L-Homocysteine <=> Tetrahydropteroyltri-L-glutamate + L-Methionine (R04405, EC 2.1.1.14). Catalysed by 5-methyltetrahydropteroyltriglutamate--homocysteine methyltransferase: LIS82_21355.

[Lysine biosynthesis, DAP aminotransferase pathway, aspartate => lysine (module M00527, complete in this genome)]
(1) L-Aspartate => 4-Phospho-L-aspartate. Reaction R00480 (LIS82_03825, dapG, LIS82_20535), as in step 1 of module M00017.
(2) 4-Phospho-L-aspartate => L-Aspartate 4-semialdehyde. Reaction R02291 (asd), as in step 2 of module M00017.
(3) L-Aspartate 4-semialdehyde => (2S,4S)-4-Hydroxy-2,3,4,5-tetrahydrodipicolinate. L-Aspartate 4-semialdehyde + Pyruvate <=> (2S,4S)-4-Hydroxy-2,3,4,5-tetrahydrodipicolinate + H2O (R10147, EC 4.3.3.7). Catalysed by 4-hydroxy-tetrahydrodipicolinate synthase: dapA (LIS82_09590), dapA (LIS82_11525).
(4) (2S,4S)-4-Hydroxy-2,3,4,5-tetrahydrodipicolinate => 2,3,4,5-Tetrahydrodipicolinate. 2,3,4,5-Tetrahydrodipicolinate + NAD+ + H2O <=> (2S,4S)-4-Hydroxy-2,3,4,5-tetrahydrodipicolinate + NADH + H+ (R04198, EC 1.17.1.8). Catalysed by 4-hydroxy-tetrahydrodipicolinate reductase: dapB (LIS82_18090). Alternatively: 2,3,4,5-Tetrahydrodipicolinate + NADP+ + H2O <=> (2S,4S)-4-Hydroxy-2,3,4,5-tetrahydrodipicolinate + NADPH + H+ (R04199, EC 1.17.1.8). Catalysed by 4-hydroxy-tetrahydrodipicolinate reductase: dapB.
(5) 2,3,4,5-Tetrahydrodipicolinate => LL-2,6-Diaminoheptanedioate. LL-2,6-Diaminoheptanedioate + 2-Oxoglutarate <=> 2,3,4,5-Tetrahydrodipicolinate + L-Glutamate + H2O (R07613, EC 2.6.1.83). Catalysed by LL-diaminopimelate aminotransferase: LIS82_21575.
(6) LL-2,6-Diaminoheptanedioate <=> meso-2,6-Diaminoheptanedioate (R02735, EC 5.1.1.7). Catalysed by diaminopimelate epimerase: dapF (LIS82_21570).
(7) meso-2,6-Diaminoheptanedioate => L-Lysine. meso-2,6-Diaminoheptanedioate <=> L-Lysine + CO2 (R00451, EC 4.1.1.20). Catalysed by diaminopimelate decarboxylase: lysA (LIS82_18525).

[Histidine biosynthesis, PRPP => histidine (module M00026, complete in this genome)]
(1) 5-Phospho-alpha-D-ribose 1-diphosphate => 1-(5-Phospho-D-ribosyl)-ATP. 1-(5-Phospho-D-ribosyl)-ATP + Diphosphate <=> ATP + 5-Phospho-alpha-D-ribose 1-diphosphate (R01071, EC 2.4.2.17). Catalysed by ATP phosphoribosyltransferase: hisG (LIS82_23980).
(2) 1-(5-Phospho-D-ribosyl)-ATP => Phosphoribosyl-AMP. 1-(5-Phospho-D-ribosyl)-ATP + H2O <=> Phosphoribosyl-AMP + Diphosphate (R04035, EC 3.6.1.31). Catalysed by phosphoribosyl-AMP cyclohydrolase / phosphoribosyl-ATP pyrophosphohydrolase: hisIE (LIS82_23950).
(3) Phosphoribosyl-AMP => 5-(5-Phospho-D-ribosylaminoformimino)-1-(5-phosphoribosyl)-imidazole-4-carboxamide. Phosphoribosyl-AMP + H2O <=> 5-(5-Phospho-D-ribosylaminoformimino)-1-(5-phosphoribosyl)-imidazole-4-carboxamide (R04037, EC 3.5.4.19). Catalysed by phosphoribosyl-AMP cyclohydrolase / phosphoribosyl-ATP pyrophosphohydrolase: hisIE.
(4) 5-(5-Phospho-D-ribosylaminoformimino)-1-(5-phosphoribosyl)-imidazole-4-carboxamide <=> N-(5'-Phospho-D-1'-ribulosylformimino)-5-amino-1-(5''-phospho-D-ribosyl)-4-imidazolecarboxamide (R04640, EC 5.3.1.16). Catalysed by phosphoribosylformimino-5-aminoimidazole carboxamide ribotide isomerase: hisA (LIS82_23960).
(5) N-(5'-Phospho-D-1'-ribulosylformimino)-5-amino-1-(5''-phospho-D-ribosyl)-4-imidazolecarboxamide => D-erythro-1-(Imidazol-4-yl)glycerol 3-phosphate. N-(5'-Phospho-D-1'-ribulosylformimino)-5-amino-1-(5''-phospho-D-ribosyl)-4-imidazolecarboxamide + L-Glutamine <=> D-erythro-1-(Imidazol-4-yl)glycerol 3-phosphate + 1-(5'-Phosphoribosyl)-5-amino-4-imidazolecarboxamide + L-Glutamate (R04558, EC 4.3.2.10). Catalysed by imidazole glycerol-phosphate synthase subunit HisF: hisF (LIS82_23955); imidazole glycerol-phosphate synthase subunit HisH: hisH (LIS82_23965).
(6) D-erythro-1-(Imidazol-4-yl)glycerol 3-phosphate => 3-(Imidazol-4-yl)-2-oxopropyl phosphate. D-erythro-1-(Imidazol-4-yl)glycerol 3-phosphate <=> 3-(Imidazol-4-yl)-2-oxopropyl phosphate + H2O (R03457, EC 4.2.1.19). Catalysed by imidazoleglycerol-phosphate dehydratase: hisB (LIS82_23970).
(7) 3-(Imidazol-4-yl)-2-oxopropyl phosphate => L-Histidinol phosphate. L-Histidinol phosphate + 2-Oxoglutarate <=> 3-(Imidazol-4-yl)-2-oxopropyl phosphate + L-Glutamate (R03243, EC 2.6.1.9). Catalysed by histidinol-phosphate aminotransferase: hisC (LIS82_12755), hisC (LIS82_18165).
(8) L-Histidinol phosphate => L-Histidinol. L-Histidinol phosphate + H2O <=> L-Histidinol + Orthophosphate (R03013, EC 3.1.3.15). Catalysed by histidinol-phosphatase (PHP family): LIS82_18425, hisJ (LIS82_21065).
(9) L-Histidinol => L-Histidinal. L-Histidinol + NAD+ <=> L-Histidinal + NADH + H+ (R03012, EC 1.1.1.23). Catalysed by histidinol dehydrogenase: hisD (LIS82_23975).
(10) L-Histidinal => L-Histidine. L-Histidinal + H2O + NAD+ <=> L-Histidine + NADH + H+ (R01163, EC 1.1.1.23). Catalysed by histidinol dehydrogenase: hisD.

[Shikimate pathway, phosphoenolpyruvate + erythrose-4P => chorismate (module M00022, complete in this genome)]
(1) Phosphoenolpyruvate + D-Erythrose 4-phosphate => 2-Dehydro-3-deoxy-D-arabino-heptonate 7-phosphate. Phosphoenolpyruvate + D-Erythrose 4-phosphate + H2O <=> 2-Dehydro-3-deoxy-D-arabino-heptonate 7-phosphate + Orthophosphate (R01826, EC 2.5.1.54). Catalysed by 3-deoxy-7-phosphoheptulonate synthase / chorismate mutase: LIS82_21145.
(2) 2-Dehydro-3-deoxy-D-arabino-heptonate 7-phosphate => 3-Dehydroquinate. 2-Dehydro-3-deoxy-D-arabino-heptonate 7-phosphate <=> 3-Dehydroquinate + Orthophosphate (R03083, EC 4.2.3.4). Catalysed by 3-dehydroquinate synthase: aroB (LIS82_18175).
(3) 3-Dehydroquinate => 3-Dehydroshikimate. 3-Dehydroquinate <=> 3-Dehydroshikimate + H2O (R03084, EC 4.2.1.10). Catalysed by 3-dehydroquinate dehydratase II: aroQ (LIS82_19105).
(4) 3-Dehydroshikimate => Shikimate. Shikimate + NADP+ <=> 3-Dehydroshikimate + NADPH + H+ (R02413, EC 1.1.1.25). Catalysed by shikimate dehydrogenase: aroE (LIS82_19785).
(5) Shikimate => Shikimate 3-phosphate. ATP + Shikimate <=> ADP + Shikimate 3-phosphate (R02412, EC 2.7.1.71). Catalysed by shikimate kinase: LIS82_19210.
(6) Shikimate 3-phosphate => 5-O-(1-Carboxyvinyl)-3-phosphoshikimate. Phosphoenolpyruvate + Shikimate 3-phosphate <=> Orthophosphate + 5-O-(1-Carboxyvinyl)-3-phosphoshikimate (R03460, EC 2.5.1.19). Catalysed by 3-phosphoshikimate 1-carboxyvinyltransferase: aroA (LIS82_18155).
(7) 5-O-(1-Carboxyvinyl)-3-phosphoshikimate => Chorismate. 5-O-(1-Carboxyvinyl)-3-phosphoshikimate <=> Chorismate + Orthophosphate (R01714, EC 4.2.3.5). Catalysed by chorismate synthase: aroC (LIS82_18180).

[Glycolysis, core module involving three-carbon compounds (module M00002, complete in this genome)]
(1) Glycerone phosphate <=> D-Glyceraldehyde 3-phosphate. D-Glyceraldehyde 3-phosphate <=> Glycerone phosphate (R01015, EC 5.3.1.1). Catalysed by triosephosphate isomerase (TIM): tpiA (LIS82_23820).
(2) D-Glyceraldehyde 3-phosphate <=> 3-Phospho-D-glyceroyl phosphate. D-Glyceraldehyde 3-phosphate + Orthophosphate + NAD+ <=> 3-Phospho-D-glyceroyl phosphate + NADH + H+ (R01061, EC 1.2.1.12, 1.2.1.59). Catalysed by glyceraldehyde 3-phosphate dehydrogenase (phosphorylating): gap (LIS82_23830); glyceraldehyde-3-phosphate dehydrogenase (NAD(P)+) (phosphorylating): LIS82_20790. Alternatively: D-Glyceraldehyde 3-phosphate + Orthophosphate + NADP+ <=> 3-Phospho-D-glyceroyl phosphate + NADPH + H+ (R01063, EC 1.2.1.59). Catalysed by glyceraldehyde-3-phosphate dehydrogenase (NAD(P)+) (phosphorylating): LIS82_20790.
(3) 3-Phospho-D-glyceroyl phosphate <=> 3-Phospho-D-glycerate. ATP + 3-Phospho-D-glycerate <=> ADP + 3-Phospho-D-glyceroyl phosphate (R01512, EC 2.7.2.3). Catalysed by phosphoglycerate kinase: LIS82_23825.
(4) 3-Phospho-D-glycerate <=> 2-Phospho-D-glycerate. 2-Phospho-D-glycerate <=> 3-Phospho-D-glycerate (R01518, EC 5.4.2.11, 5.4.2.12). Catalysed by 2,3-bisphosphoglycerate-dependent phosphoglycerate mutase: LIS82_09615, LIS82_14855, LIS82_15225, LIS82_23710; 2,3-bisphosphoglycerate-independent phosphoglycerate mutase: gpmI (LIS82_23815); 2,3-bisphosphoglycerate-independent phosphoglycerate mutase: apgM (LIS82_13380).
(5) 2-Phospho-D-glycerate <=> Phosphoenolpyruvate. 2-Phospho-D-glycerate <=> Phosphoenolpyruvate + H2O (R00658, EC 4.2.1.11). Catalysed by enolase 1/2/3: eno (LIS82_23810).
(6) Phosphoenolpyruvate => Pyruvate. ATP + Pyruvate <=> ADP + Phosphoenolpyruvate (R00200, EC 2.7.1.40). Catalysed by pyruvate kinase: pyk (LIS82_20865).

[Tryptophan biosynthesis, chorismate => tryptophan (module M00023, complete in this genome)]
(1) Chorismate => Anthranilate. Chorismate + Ammonia <=> Anthranilate + Pyruvate + H2O (R00985, EC 4.1.3.27). Catalysed by anthranilate synthase component I: trpE (LIS82_16685); anthranilate synthase component II: LIS82_16680. Alternatively: Chorismate + L-Glutamine <=> Anthranilate + Pyruvate + L-Glutamate (R00986, EC 4.1.3.27). Catalysed by anthranilate synthase component I: trpE; anthranilate synthase component II: LIS82_16680.
(2) Anthranilate => N-(5-Phospho-D-ribosyl)anthranilate. N-(5-Phospho-D-ribosyl)anthranilate + Diphosphate <=> Anthranilate + 5-Phospho-alpha-D-ribose 1-diphosphate (R01073, EC 2.4.2.18). Catalysed by anthranilate phosphoribosyltransferase: trpD (LIS82_16675).
(3) N-(5-Phospho-D-ribosyl)anthranilate <=> 1-(2-Carboxyphenylamino)-1-deoxy-D-ribulose 5-phosphate (R03509, EC 5.3.1.24). Catalysed by phosphoribosylanthranilate isomerase: LIS82_16665.
(4) 1-(2-Carboxyphenylamino)-1-deoxy-D-ribulose 5-phosphate => Indoleglycerol phosphate. 1-(2-Carboxyphenylamino)-1-deoxy-D-ribulose 5-phosphate <=> Indoleglycerol phosphate + CO2 + H2O (R03508, EC 4.1.1.48). Catalysed by indole-3-glycerol phosphate synthase: trpC (LIS82_16670).
(5) Indoleglycerol phosphate => L-Tryptophan. L-Serine + Indoleglycerol phosphate <=> L-Tryptophan + D-Glyceraldehyde 3-phosphate + H2O (R02722, EC 4.2.1.20). Catalysed by tryptophan synthase alpha chain: trpA (LIS82_16655); tryptophan synthase beta chain: trpB (LIS82_16660).

[Ornithine biosynthesis, glutamate => ornithine (module M00028, complete in this genome)]
(1) L-Glutamate => N-Acetyl-L-glutamate. Acetyl-CoA + L-Glutamate <=> CoA + N-Acetyl-L-glutamate (R00259, EC 2.3.1.1). Catalysed by glutamate N-acetyltransferase / amino-acid N-acetyltransferase: argJ (LIS82_09250).
(2) N-Acetyl-L-glutamate => N-Acetyl-L-glutamate 5-phosphate. ATP + N-Acetyl-L-glutamate <=> ADP + N-Acetyl-L-glutamate 5-phosphate (R02649, EC 2.7.2.8). Catalysed by acetylglutamate kinase: argB (LIS82_09255).
(3) N-Acetyl-L-glutamate 5-phosphate => N-Acetyl-L-glutamate 5-semialdehyde. N-Acetyl-L-glutamate 5-semialdehyde + Orthophosphate + NADP+ <=> N-Acetyl-L-glutamate 5-phosphate + NADPH + H+ (R03443, EC 1.2.1.38). Catalysed by N-acetyl-gamma-glutamyl-phosphate reductase: argC (LIS82_09245).
(4) N-Acetyl-L-glutamate 5-semialdehyde => N-Acetylornithine. N-Acetylornithine + 2-Oxoglutarate <=> N-Acetyl-L-glutamate 5-semialdehyde + L-Glutamate (R02283, EC 2.6.1.11). Catalysed by acetylornithine/N-succinyldiaminopimelate aminotransferase: LIS82_09260.
(5) N-Acetylornithine => L-Ornithine. N-Acetylornithine + H2O <=> Acetate + L-Ornithine (R00669, EC 3.5.1.16). Catalysed by acetylornithine deacetylase: LIS82_17470. Alternatively: N-Acetylornithine + L-Glutamate <=> L-Ornithine + N-Acetyl-L-glutamate (R02282, EC 2.3.1.35). Catalysed by glutamate N-acetyltransferase / amino-acid N-acetyltransferase: argJ.

[Cysteine biosynthesis, methionine => cysteine (module M00609, complete in this genome)]
(1) L-Methionine => S-Adenosyl-L-methionine. Orthophosphate + Diphosphate + S-Adenosyl-L-methionine <=> ATP + L-Methionine + H2O (R00177, EC 2.5.1.6). Catalysed by S-adenosylmethionine synthetase: metK (LIS82_21525).
(2) S-Adenosyl-L-methionine <=> S-Adenosyl-L-homocysteine (R10404, EC 2.1.1.-). Catalysed by putative AdoMet-dependent methyltransferase: LIS82_19860.
(3) S-Adenosyl-L-homocysteine => S-Ribosyl-L-homocysteine. S-Adenosyl-L-homocysteine + H2O <=> S-Ribosyl-L-homocysteine + Adenine (R00194, EC 3.2.2.9). Catalysed by adenosylhomocysteine nucleosidase: mtnN (LIS82_19855).
(4) S-Ribosyl-L-homocysteine => L-Homocysteine. S-Ribosyl-L-homocysteine <=> (S)-4,5-Dihydroxypentane-2,3-dione + L-Homocysteine (R01291, EC 4.4.1.21). Catalysed by S-ribosylhomocysteine lyase: LIS82_21630.
(5) L-Homocysteine => L-Cystathionine. O-Acetyl-L-serine + L-Homocysteine <=> L-Cystathionine + Acetate (R10305, EC 2.5.1.134). Catalysed by cystathionine beta-synthase (O-acetyl-L-serine): LIS82_19850.
(6) L-Cystathionine => L-Cysteine. L-Cystathionine + H2O <=> L-Cysteine + Ammonia + 2-Oxobutanoate (R01001, EC 4.4.1.1). Catalysed by cystathionine gamma-lyase / homocysteine desulfhydrase: LIS82_19845.

[Pentose phosphate pathway, non-oxidative phase, fructose-6P => ribose-5P (module M00007, complete in this genome)]
(1) D-Fructose 6-phosphate + D-Glyceraldehyde 3-phosphate <=> D-Erythrose 4-phosphate + D-Xylulose 5-phosphate (R01067, EC 2.2.1.1). Catalysed by transketolase: tkt (LIS82_12020).
(2) D-Erythrose 4-phosphate + D-Fructose 6-phosphate <=> Sedoheptulose 7-phosphate + D-Glyceraldehyde 3-phosphate. Sedoheptulose 7-phosphate + D-Glyceraldehyde 3-phosphate <=> D-Erythrose 4-phosphate + D-Fructose 6-phosphate (R08575, EC 2.2.1.2). Catalysed by transaldolase: fsa (LIS82_25375).
(3) Sedoheptulose 7-phosphate + D-Glyceraldehyde 3-phosphate <=> D-Ribose 5-phosphate + D-Xylulose 5-phosphate (R01641, EC 2.2.1.1). Catalysed by transketolase: tkt.
(4) D-Xylulose 5-phosphate <=> D-Ribulose 5-phosphate. D-Ribulose 5-phosphate <=> D-Xylulose 5-phosphate (R01529, EC 5.1.3.1). Catalysed by ribulose-phosphate 3-epimerase: rpe (LIS82_11025), rpe (LIS82_17365).
(5) D-Ribulose 5-phosphate <=> D-Ribose 5-phosphate. D-Ribose 5-phosphate <=> D-Ribulose 5-phosphate (R01056, EC 5.3.1.6). Catalysed by ribose 5-phosphate isomerase B: rpiB (LIS82_25290).

[Citrate cycle, first carbon oxidation, oxaloacetate => 2-oxoglutarate (module M00010, complete in this genome)]
(1) Oxaloacetate + Acetyl-CoA => Citrate. Citrate + CoA <=> Acetyl-CoA + H2O + Oxaloacetate (R00351, EC 2.3.3.1, 2.3.3.5). Catalysed by citrate synthase: LIS82_03885; 2-methylcitrate synthase: citZ (LIS82_20850).
(2) Citrate => Isocitrate. Citrate <=> cis-Aconitate + H2O (R01325, EC 4.2.1.3). Catalysed by aconitate hydratase A / 2-methylisocitrate dehydratase: acnA (LIS82_12900). Then: Isocitrate <=> cis-Aconitate + H2O (R01900, EC 4.2.1.3). Catalysed by aconitate hydratase A / 2-methylisocitrate dehydratase: acnA. Alternatively: Citrate <=> Isocitrate (R01324, EC 4.2.1.3). Catalysed by aconitate hydratase A / 2-methylisocitrate dehydratase: acnA.
(3) Isocitrate => 2-Oxoglutarate. Isocitrate + NADP+ <=> Oxalosuccinate + NADPH + H+ (R01899, EC 1.1.1.42). Catalysed by isocitrate dehydrogenase: icd (LIS82_20845). Then: Oxalosuccinate <=> 2-Oxoglutarate + CO2 (R00268, EC 1.1.1.42). Catalysed by isocitrate dehydrogenase: icd. Alternatively: Isocitrate + NADP+ <=> 2-Oxoglutarate + CO2 + NADPH + H+ (R00267, EC 1.1.1.42). Catalysed by isocitrate dehydrogenase: icd.

[Arginine biosynthesis, ornithine => arginine (module M00844, complete in this genome)]
(1) Carbamoyl phosphate + L-Ornithine => L-Citrulline. Carbamoyl phosphate + L-Ornithine <=> Orthophosphate + L-Citrulline (R01398, EC 2.1.3.3). Catalysed by ornithine carbamoyltransferase: argF (LIS82_09275).
(2) L-Citrulline + L-Aspartate => N-(L-Arginino)succinate. ATP + L-Citrulline + L-Aspartate <=> AMP + Diphosphate + N-(L-Arginino)succinate (R01954, EC 6.3.4.5). Catalysed by argininosuccinate synthase: LIS82_20955.
(3) N-(L-Arginino)succinate => L-Arginine + Fumarate. N-(L-Arginino)succinate <=> Fumarate + L-Arginine (R01086, EC 4.3.2.1). Catalysed by argininosuccinate lyase: argH (LIS82_20950), argH (LIS82_24585).

[Cysteine biosynthesis, serine => cysteine (module M00021, complete in this genome)]
(1) L-Serine => O-Acetyl-L-serine. L-Serine + Acetyl-CoA <=> O-Acetyl-L-serine + CoA (R00586, EC 2.3.1.30). Catalysed by serine O-acetyltransferase: cysE (LIS82_00590).
(2) O-Acetyl-L-serine + Hydrogen sulfide => L-Cysteine. O-Acetyl-L-serine + Hydrogen sulfide <=> L-Cysteine + Acetate (R00897, EC 2.5.1.47). Catalysed by cysteine synthase: cysK (LIS82_00415).

[Lysine biosynthesis, succinyl-DAP pathway, aspartate => lysine (module M00016, partly present)]
(1) L-Aspartate => 4-Phospho-L-aspartate. Reaction R00480 (LIS82_03825, dapG, LIS82_20535), as in step 1 of module M00017.
(2) 4-Phospho-L-aspartate => L-Aspartate 4-semialdehyde. Reaction R02291 (asd), as in step 2 of module M00017.
(3) L-Aspartate 4-semialdehyde => (2S,4S)-4-Hydroxy-2,3,4,5-tetrahydrodipicolinate. Reaction R10147 (dapA), as in step 3 of module M00527.
(4) (2S,4S)-4-Hydroxy-2,3,4,5-tetrahydrodipicolinate => 2,3,4,5-Tetrahydrodipicolinate. Reaction R04198 (dapB), as in step 4 of module M00527. Alternatively: Reaction R04199 (dapB), as in step 4 of module M00527.
(5) 2,3,4,5-Tetrahydrodipicolinate => N-Succinyl-2-L-amino-6-oxoheptanedioate. Reaction R04365.
(6) N-Succinyl-2-L-amino-6-oxoheptanedioate => N-Succinyl-LL-2,6-diaminoheptanedioate. N-Succinyl-LL-2,6-diaminoheptanedioate + 2-Oxoglutarate <=> N-Succinyl-2-L-amino-6-oxoheptanedioate + L-Glutamate (R04475, EC 2.6.1.17). Catalysed by acetylornithine/N-succinyldiaminopimelate aminotransferase: LIS82_09260.
(7) N-Succinyl-LL-2,6-diaminoheptanedioate => LL-2,6-Diaminoheptanedioate. N-Succinyl-LL-2,6-diaminoheptanedioate + H2O <=> Succinate + LL-2,6-Diaminoheptanedioate (R02734, EC 3.5.1.18). Catalysed by succinyl-diaminopimelate desuccinylase: pepV (LIS82_21320).
(8) LL-2,6-Diaminoheptanedioate => meso-2,6-Diaminoheptanedioate. Reaction R02735 (dapF), as in step 6 of module M00527.
(9) meso-2,6-Diaminoheptanedioate => L-Lysine. Reaction R00451 (lysA), as in step 7 of module M00527.

[Phenylalanine biosynthesis, chorismate => phenylpyruvate => phenylalanine (module M00024, partly present)]
(1) Chorismate <=> Prephenate (R01715, EC 5.4.99.5). Catalysed by chorismate mutase: aroH (LIS82_18170); chorismate mutase: LIS82_20170; 3-deoxy-7-phosphoheptulonate synthase / chorismate mutase: LIS82_21145.
(2) Prephenate => Phenylpyruvate. Prephenate <=> Phenylpyruvate + H2O + CO2 (R01373, EC 4.2.1.51). Catalysed by prephenate dehydratase: pheA (LIS82_20165).
(3) Phenylpyruvate => L-Phenylalanine. L-Phenylalanine + 2-Oxoglutarate <=> Phenylpyruvate + L-Glutamate (R00694, EC 2.6.1.1, 2.6.1.9). Catalysed by aspartate aminotransferase: LIS82_18030; histidinol-phosphate aminotransferase: hisC.

[Tyrosine biosynthesis, chorismate => HPP => tyrosine (module M00025, partly present)]
(1) Chorismate => Prephenate. Reaction R01715 (aroH, LIS82_20170, LIS82_21145), as in step 1 of module M00024.
(2) Prephenate => 3-(4-Hydroxyphenyl)pyruvate. Prephenate + NAD+ <=> 3-(4-Hydroxyphenyl)pyruvate + CO2 + NADH + H+ (R01728, EC 1.3.1.12). Catalysed by prephenate dehydrogenase: LIS82_18160.
(3) 3-(4-Hydroxyphenyl)pyruvate => L-Tyrosine. L-Tyrosine + 2-Oxoglutarate <=> 3-(4-Hydroxyphenyl)pyruvate + L-Glutamate (R00734, EC 2.6.1.1, 2.6.1.9). Catalysed by aspartate aminotransferase: LIS82_18030; histidinol-phosphate aminotransferase: hisC.

[Isoleucine biosynthesis, pyruvate => 2-oxobutanoate (module M00535, partly present)]
(1) Pyruvate => (R)-2-Methylmalate. Reaction R07399.
(2) (R)-2-Methylmalate => 2-Methylmaleate. (R)-2-Methylmalate <=> 2-Methylmaleate + H2O (R03896, EC 4.2.1.35). Catalysed by 3-isopropylmalate/(R)-2-methylmalate dehydratase large subunit: leuC (LIS82_20435); 3-isopropylmalate/(R)-2-methylmalate dehydratase small subunit: leuD (LIS82_20430).
(3) 2-Methylmaleate => D-erythro-3-Methylmalate. 2-Methylmaleate + H2O <=> D-erythro-3-Methylmalate (R03898, EC 4.2.1.35). Catalysed by 3-isopropylmalate/(R)-2-methylmalate dehydratase large subunit: leuC; 3-isopropylmalate/(R)-2-methylmalate dehydratase small subunit: leuD.
(4) D-erythro-3-Methylmalate => 2-Oxobutanoate. 2-Oxobutanoate + CO2 + NADH + H+ <=> D-erythro-3-Methylmalate + NAD+ (R00994, EC 1.1.1.85). Catalysed by 3-isopropylmalate dehydrogenase: leuB (LIS82_20440).

[Serine biosynthesis, glycerate-3P => serine (module M00020, partly present)]
(1) 3-Phospho-D-glycerate <=> 3-Phosphonooxypyruvate. 3-Phospho-D-glycerate + NAD+ <=> 3-Phosphonooxypyruvate + NADH + H+ (R01513, EC 1.1.1.95). Catalysed by D-3-phosphoglycerate dehydrogenase / 2-oxoglutarate reductase: serA (LIS82_18420).
(2) 3-Phosphonooxypyruvate <=> O-Phospho-L-serine. O-Phospho-L-serine + 2-Oxoglutarate <=> 3-Phosphonooxypyruvate + L-Glutamate (R04173, EC 2.6.1.52). Catalysed by phosphoserine aminotransferase: serC (LIS82_08515).
(3) O-Phospho-L-serine => L-Serine. Reaction R00582.

[Formaldehyde assimilation, ribulose monophosphate pathway (module M00345, partly present)]
(1) D-Ribulose 5-phosphate + Formaldehyde <=> D-arabino-Hex-3-ulose 6-phosphate. Reaction R05338.
(2) D-arabino-Hex-3-ulose 6-phosphate <=> D-Fructose 6-phosphate. Reaction R05339.
(3) D-Fructose 6-phosphate <=> D-Fructose 1,6-bisphosphate. ATP + D-Fructose 6-phosphate <=> ADP + D-Fructose 1,6-bisphosphate (R00756, EC 2.7.1.11). Catalysed by 6-phosphofructokinase 1: pfkA (LIS82_20870).
(4) D-Fructose 1,6-bisphosphate <=> D-Glyceraldehyde 3-phosphate. D-Fructose 1,6-bisphosphate <=> Glycerone phosphate + D-Glyceraldehyde 3-phosphate (R01068, EC 4.1.2.13). Catalysed by fructose-bisphosphate aldolase, class II: LIS82_25380, fba (LIS82_25940).

[Further reactions]
- N-Acetyl-L-citrulline => L-Citrulline. N-Acetyl-L-citrulline + H2O <=> Acetate + L-Citrulline (R09107, EC 3.5.1.16). Catalysed by acetylornithine deacetylase: LIS82_17470.
- L-2-Amino-6-oxoheptanedioate => meso-2,6-Diaminoheptanedioate. meso-2,6-Diaminoheptanedioate + NADP+ + H2O <=> L-2-Amino-6-oxoheptanedioate + Ammonia + NADPH + H+ (R02755, EC 1.4.1.16). Catalysed by diaminopimelate dehydrogenase: LIS82_05355.
- L-Threonine => 2-Oxobutanoate. L-Threonine <=> 2-Oxobutanoate + Ammonia (R00996, EC 4.3.1.19). Catalysed by threonine dehydratase: ilvA (LIS82_17550).
- L-Arginine => L-Ornithine + Urea. L-Arginine + H2O <=> L-Ornithine + Urea (R00551, EC 3.5.3.1). Catalysed by arginase: rocF (LIS82_00975).
- O-Phospho-L-homoserine => L-Threonine. O-Phospho-L-homoserine + H2O <=> L-Threonine + Orthophosphate (R01466, EC 4.2.3.1). Catalysed by threonine synthase: thrC (LIS82_22700).
- (S)-1-Pyrroline-5-carboxylate => L-Proline. L-Proline + NADP+ <=> (S)-1-Pyrroline-5-carboxylate + NADPH + H+ (R01251, EC 1.5.1.2). Catalysed by pyrroline-5-carboxylate reductase: proC (LIS82_07975), proC (LIS82_18725).
- L-Arogenate => L-Phenylalanine. L-Arogenate <=> L-Phenylalanine + H2O + CO2 (R00691, EC 4.2.1.51). Catalysed by prephenate dehydratase: pheA.
- D-Ribose 5-phosphate => 5-Phospho-alpha-D-ribose 1-diphosphate. ATP + D-Ribose 5-phosphate <=> AMP + 5-Phospho-alpha-D-ribose 1-diphosphate (R01049, EC 2.7.6.1). Catalysed by ribose-phosphate pyrophosphokinase: LIS82_00305, LIS82_15790.
- Pyruvate => Oxaloacetate. ATP + Pyruvate + HCO3- <=> ADP + Orthophosphate + Oxaloacetate (R00344, EC 6.4.1.1). Catalysed by pyruvate carboxylase: pyc (LIS82_10545).
- 3-Methyl-2-oxobutanoic acid => alpha-Isopropylmalate. alpha-Isopropylmalate + CoA <=> Acetyl-CoA + 3-Methyl-2-oxobutanoic acid + H2O (R01213, EC 2.3.3.13). Catalysed by 2-isopropylmalate synthase: LIS82_20445.
- alpha-Isopropylmalate => (2R,3S)-3-Isopropylmalate. (2R,3S)-3-Isopropylmalate <=> alpha-Isopropylmalate (R10170, EC 4.2.1.33). Catalysed by 3-isopropylmalate/(R)-2-methylmalate dehydratase large subunit: leuC; 3-isopropylmalate/(R)-2-methylmalate dehydratase small subunit: leuD.
- (2R,3S)-3-Isopropylmalate => 4-Methyl-2-oxopentanoate. (2R,3S)-3-Isopropylmalate + NAD+ <=> 4-Methyl-2-oxopentanoate + CO2 + NADH + H+ (R10052, EC 1.1.1.85). Catalysed by 3-isopropylmalate dehydrogenase: leuB.
- L-Aspartate <=> Oxaloacetate. L-Aspartate + 2-Oxoglutarate <=> Oxaloacetate + L-Glutamate (R00355, EC 2.6.1.1). Catalysed by aspartate aminotransferase: LIS82_18030.
- L-Aspartate => L-Asparagine. ATP + L-Aspartate + L-Glutamine + H2O <=> AMP + Diphosphate + L-Asparagine + L-Glutamate (R00578, EC 6.3.5.4). Catalysed by asparagine synthase (glutamine-hydrolysing): asnB (LIS82_21560).
- L-Glutamate => L-Glutamine. ATP + L-Glutamate + Ammonia <=> ADP + Orthophosphate + L-Glutamine (R00253, EC 6.3.1.2). Catalysed by glutamine synthetase: glnA (LIS82_11995), glnA (LIS82_21565).
- L-Glutamine => L-Glutamate. 2 L-Glutamate + NADP+ <=> L-Glutamine + 2-Oxoglutarate + NADPH + H+ (R00114, EC 1.4.1.13). Catalysed by glutamate synthase (NADPH) large chain: gltB (LIS82_16985); glutamate synthase (NADPH) small chain: LIS82_16980.
- Glycine <=> L-Serine. 5,10-Methylenetetrahydrofolate + Glycine + H2O <=> Tetrahydrofolate + L-Serine (R00945, EC 2.1.2.1). Catalysed by glycine hydroxymethyltransferase: LIS82_25280, LIS82_25335.
- L-Serine => Pyruvate. L-Serine <=> Pyruvate + Ammonia (R00220, EC 4.3.1.17, 4.3.1.19). Catalysed by L-serine dehydratase: sdaAB (LIS82_12600), sdaAA (LIS82_12605); threonine dehydratase: ilvA.
- (S)-1-Pyrroline-5-carboxylate => L-Proline. L-Proline + NAD+ <=> (S)-1-Pyrroline-5-carboxylate + NADH + H+ (R01248, EC 1.5.1.2). Catalysed by pyrroline-5-carboxylate reductase: proC.
- O-Phospho-L-serine => L-Cysteine. O-Phospho-L-serine + Hydrogen sulfide <=> L-Cysteine + Orthophosphate (R07274, EC 2.5.1.47). Catalysed by cysteine synthase: cysK.
- L-Histidinol => L-Histidine. L-Histidinol + 2 NAD+ + H2O <=> L-Histidine + 2 NADH + 2 H+ (R01158, EC 1.1.1.23). Catalysed by histidinol dehydrogenase: hisD.
- L-Leucine <=> 4-Methyl-2-oxopentanoate. L-Leucine + 2-Oxoglutarate <=> 4-Methyl-2-oxopentanoate + L-Glutamate (R01090, EC 2.6.1.42). Catalysed by branched-chain amino acid aminotransferase: LIS82_14055.

[Modules complete in this genome]
- Lysine biosynthesis, DAP dehydrogenase pathway, aspartate => lysine (M00526)
- Lysine biosynthesis, DAP aminotransferase pathway, aspartate => lysine (M00527)
- Valine/isoleucine biosynthesis, pyruvate => valine / 2-oxobutanoate => isoleucine (M00019)
- Cysteine biosynthesis, serine => cysteine (M00021)
- Shikimate pathway, phosphoenolpyruvate + erythrose-4P => chorismate (M00022)
- Tryptophan biosynthesis, chorismate => tryptophan (M00023)
- Histidine biosynthesis, PRPP => histidine (M00026)
- Ornithine biosynthesis, glutamate => ornithine (M00028)
- Citrate cycle, first carbon oxidation, oxaloacetate => 2-oxoglutarate (M00010)
- Glycolysis, core module involving three-carbon compounds (M00002)
- PRPP biosynthesis, ribose-5P => PRPP (M00005)
- Pentose phosphate pathway, non-oxidative phase, fructose-6P => ribose-5P (M00007)
- Methionine biosynthesis, aspartate => homoserine => methionine (M00017)
- Threonine biosynthesis, aspartate => homoserine => threonine (M00018)
- Isoleucine biosynthesis, threonine => 2-oxobutanoate => isoleucine (M00570)
- Leucine biosynthesis, 2-oxoisovalerate => 2-oxoisocaproate (M00432)
- Cysteine biosynthesis, methionine => cysteine (M00609)
- Arginine biosynthesis, ornithine => arginine (M00844)
